1252 (emmaatlls/git_repository_emma): Lysine metabolism
Organism: an organism or community that the file does not name
10 reactions and 5 genes.
The model file names no subsystems; reactions are grouped by the subsystem or pathway that their identifiers have in BiGG, VMH, KEGG or MetaCyc, so a group may be only a fragment of its pathway.

reaction | equation | compartment | EC | gene rule | PMID
DAPAT: Cadaverine aminotranferase | 1,5-Diaminopentane + 2-Oxoglutarate → L-Glutamate + H2O + H+ + Piperideine | cytosol | - | - | -
APTNAT: 5-aminopentanoate:2-oxoglutarate aminotransferase | 5-Aminopentanoate + 2-Oxoglutarate ⇌ L-Glutamate + 5-Oxopentanoate | cytosol | 2.6.1.48 | - | -
OXPTNDH: Glutarate-semialdehyde:NAD+ oxidoreductase | H2O + NAD+ + 5-Oxopentanoate ⇌ Glutarate + 2 H+ + NADH | cytosol | 1.2.1.20 | JKJOLH_01753 | -
GLCOAS: Glutaryl-CoA synthetase | ATP + CoA + Glutarate → ADP + Glutaryl-CoA mitochondria + Phosphate | cytosol | 6.2.1.6 | JKJOLH_03170 | -
GLCOASYNT: Glutaryl CoAdihydrolipoamide S succinyltransferase | S-Glutaryldihydrolipoamide + CoA ⇌ Dihydrolipoamide + Glutaryl-CoA mitochondria | cytosol | 2.3.1.61 | JKJOLH_03171 or JKJOLH_03172 | -
GLUTCOADHc: Glutaryl-CoA dehydrogenase (citosol) | FAD + Glutaryl-CoA mitochondria + H+ → Crotonoyl-CoA + CO2 + FADH2 | cytosol | 1.3.8.6, 1.3.99.7 | - | -
PPRDNDH: Piperideine dehydrogenase | 2 H2O + NAD+ + Piperideine → 5-Aminopentanoate + H+ + NADH | cytosol | 1.5.1 | - | -
DLYSAD: D Amino acid dehydrogenase | FAD + H2O + D-Lysine → 6-Amino-2-oxohexanoate + FADH2 + Ammonium | cytosol | - | JKJOLH_03007 | -
DLYSPYRAT: D Lysinepyruvate aminotransferase | D-Lysine + Pyruvate ⇌ 6-Amino-2-oxohexanoate + D-Alanine | cytosol | - | - | -
OXOADLR: 2 Oxoadipatelipoamde 2 oxidoreductase decarboxylating and acceptor succinylating | 2 Oxoadipate + H+ + Lipoamide → S-Glutaryldihydrolipoamide + CO2 | cytosol | 1.2.4.2 | JKJOLH_03172 | -

Genes: JKJOLH_03007, JKJOLH_03170, JKJOLH_03171, JKJOLH_03172, JKJOLH_01753